Model Exported from COBRA Toolbox (emilpaulitz/PCM): MetaCyc:glutamate-glutamine shuttle
Organism: an organism or community that the file does not name
4 reactions and 4 genes.

1. Gln synthetase (GlnS_h), EC 6.3.1.2
   Adenosine 5-triphosphate + Glutamate + Ammonia → Adenosine 5-diphosphate + Orthophosphate + Glutamine + H+, proton  (chloroplast)
   Genes: ATShahdara_5G35900

2. L-glutamate:ferredoxin oxidoreductase (transaminating) (R00021_EXP_1), EC 1.4.7.1
   alpha-Ketoglutarate, 2-Oxoglutarate + Glutamine + 2 H+, proton + 2 Reduced ferredoxin → 2 Glutamate + 2 Oxidized ferredoxin  (chloroplast)
   Genes: ATShahdara_2G39290

3. L-glutamate:ferredoxin oxidoreductase (transaminating) (R00021_EXP_2), EC 1.4.7.1
   alpha-Ketoglutarate, 2-Oxoglutarate + Glutamine + 2 H+, proton + 2 Reduced ferredoxin → 2 Glutamate + 2 Oxidized ferredoxin  (chloroplast)
   Genes: ATShahdara_5G12990

4. L-glutamate:ferredoxin oxidoreductase (transaminating) (R00021_EXP_3), EC 1.4.7.1
   alpha-Ketoglutarate, 2-Oxoglutarate + Glutamine + 2 H+, proton + 2 Reduced ferredoxin → 2 Glutamate + 2 Oxidized ferredoxin  (chloroplast)
   Genes: ATShahdara_5G52290